One subsystem of Lactobacillus fermentum strain 311 (Tjmoutinho/Lactobacillus), a genome-scale metabolic model of Limosilactobacillus fermentum: 11 reactions and 12 genes.
The model file names no subsystems; reactions are grouped by the subsystem or pathway that their identifiers have in BiGG, VMH, KEGG or MetaCyc, so a group may be only a fragment of its pathway.

1. 5-Amino-2-oxopentanoate:2-oxoglutarate aminotransferase, EC 2.6.1.9
   2-Oxoglutarate + L-histidinol-phosphate <-> L-Glutamate + imidazole acetol-phosphate  (cytosol)
   Genes: 1613_._166_._peg_._703

2. N-Formimino-L-glutamate formiminohydrolase, EC 3.5.3.8
   L-Glutamate + Formamide -> H2O + N-Formimino-L-glutamate  (cytosol)
   Genes: 1613_._166_._peg_._903

3. 5-Formiminotetrahydrofolate:L-glutamate N-formiminotransferase, EC 2.1.2.5
   L-Glutamate + 5-Formiminotetrahydrofolate <-> Tetrahydrofolate + N-Formimino-L-glutamate  (cytosol)
   Genes: 1613_._166_._peg_._590

4. beta-Alanyl-N(pai)-methyl-L-histidine hydrolase, EC 3.4.13.20, 3.4.13.5
   H2O + Anserine <-> beta-Alanine + 1-Methylhistidine  (cytosol)
   Genes: 1613_._166_._peg_._1060

5. 4-imidazolone-5-propanoate amidohydrolase, EC 3.5.2.7
   H2O + H+ + 4-Imidazolone-5-propanoate -> N-Formimino-L-glutamate  (cytosol)
   Genes: 1613_._166_._peg_._1274

6. N-Formyl-L-aspartate amidohydrolase, EC 3.5.1.15, 3.5.1.8
   H2O + N-Formyl-L-aspartate <-> L-Aspartate + Formate  (cytosol)
   Genes: 1613_._166_._peg_._764

7. Imidazole-glycerol-3-phosphate synthase, EC 2.4.2.-, 4.1.3.-, 4.3.2.10
   L-Glutamine + phosphoribulosylformimino-AICAR-phosphate -> L-Glutamate + 2 H+ + D-erythro-imidazol-glycerol-phosphate + AICAR  (cytosol)
   Genes: 1613_._166_._peg_._699 or 1613_._166_._peg_._700

8. D-erythro-1-(Imidazol-4-yl)glycerol 3-phosphate hydro-lyase, EC 4.2.1.19
   D-erythro-imidazol-glycerol-phosphate -> H2O + imidazole acetol-phosphate  (cytosol)
   Genes: 1613_._166_._peg_._219

9. Phosphoribosyl-ATP pyrophosphohydrolase, EC 3.6.1.31
   H2O + Phosphoribosyl-ATP -> PPi + 2 H+ + Phosphoribosyl-AMP  (cytosol)
   Genes: 1613_._166_._peg_._701 and 1613_._166_._peg_._702

10. 1-(5-phospho-D-ribosyl)-AMP 1,6-hydrolase, EC 3.5.4.19
   H2O + Phosphoribosyl-AMP <-> phosphoribosylformiminoaicar-phosphate  (cytosol)
   Genes: 1613_._166_._peg_._701 and 1613_._166_._peg_._702

11. 4,5-Dihydro-4-oxo-5-imidazolepropanoate hydro-lyase, EC 4.2.1.49
   H+ + 4-Imidazolone-5-propanoate <-> H2O + Urocanate  (cytosol)
   Genes: 1613_._166_._peg_._1722

Genes: 1613_._166_._peg_._703, 1613_._166_._peg_._701, 1613_._166_._peg_._702, 1613_._166_._peg_._1060, 1613_._166_._peg_._1274, 1613_._166_._peg_._764, 1613_._166_._peg_._699, 1613_._166_._peg_._700, 1613_._166_._peg_._903, 1613_._166_._peg_._1722, 1613_._166_._peg_._219, 1613_._166_._peg_._590

Subsystem: Histidine metabolism